PlantCoreMetabolism v2.0.0 (sshameer/Sorghum): glutamatedegradationIV
Organism: an organism or community that the file does not name
4 reactions.

reaction | equation | compartment | EC | gene rule | PMID
GABATRANSAM_RXN_m: GABATRANSAM-RXN:4-aminobutyrate aminotransferase | 2-KETOGLUTARATE + 4-AMINO-BUTYRATE → L-Glutamate + SUCC-S-ALD | mitochondrion | 2.6.1.19 | - | -
SUCCINATE_SEMIALDEHYDE_DEHYDROGENASE_RXN_m: SUCCINATE-SEMIALDEHYDE-DEHYDROGENASE-RXN:Succinate-semialdehyde dehydrogenase | NAD + H2O + SUCC-S-ALD → 2 H+ + Succinate + NADH | mitochondrion | 1.2.1.24 | - | -
RXN_6902_m: RXN-6902:NIL | 4-AMINO-BUTYRATE + Pyruvate → L-ALPHA-ALANINE + SUCC-S-ALD | mitochondrion | 2.6.1.19 | - | -
GLUTDECARBOX_RXN_c: GLUTDECARBOX-RXN:Glutamate decarboxylase | H+ + L-Glutamate → CARBON-DIOXIDE + 4-AMINO-BUTYRATE | cytoplasm | 4.1.1.15 | - | -